# Lysolipid Incorporation into ER PC(10:0/10:0) (SMP0002512, PW002780)

Organism: Saccharomyces cerevisiae
Category: Metabolite Pathway / Metabolic

## Reactions and transport
1. Adenosine triphosphate + Water + Lyso-PS(0:0/10:0) => Adenosine diphosphate + Phosphate + Lyso-PS(0:0/10:0); catalyst: Phospholipid-transporting ATPase (DNF2, LEM3, DNF1); in Cell Membrane
2. Lyso-PS(0:0/10:0) => PS(10:0/10:0); catalyst: Ale1p acyltransferase; in Endoplasmic Reticulum Membrane
3. Lyso-PI(10:0/0:0) + Adenosine triphosphate + Water => Adenosine diphosphate + Phosphate + Lyso-PI(10:0/0:0); catalyst: Phospholipid-transporting ATPase (DNF2, LEM3, DNF1); in Cell Membrane
4. Lyso-PI(10:0/0:0) => PI(10:0/10:0); catalyst: Ale1p acyltransferase; in Endoplasmic Reticulum Membrane
5. Lyso-PS(10:0/0:0) + Adenosine triphosphate + Water => Adenosine diphosphate + Phosphate + Lyso-PS(10:0/0:0); catalyst: Phospholipid-transporting ATPase (DNF2, LEM3, DNF1); in Cell Membrane
6. 2 Lyso-PS(10:0/0:0) => PS(10:0/10:0); catalyst: Ale1p acyltransferase; in Endoplasmic Reticulum
7. Adenosine triphosphate + Water + LysoPC(10:0) => Adenosine diphosphate + Phosphate + LysoPC(10:0); catalyst: Phospholipid-transporting ATPase (DNF2, LEM3, DNF1); in Cell Membrane
8. LysoPC(10:0) => PC(10:0/10:0); catalyst: Ale1p acyltransferase
9. Water + LysoPC(10:0) => a carboxylate + Glycerophosphocholine; catalyst: Lysophospholipase NTE1 (NTE1); EC 3.1.1.5
10. Water + Glycerophosphocholine => Hydrogen Ion + Choline + Glycerol 3-phosphate; catalyst: Glycerophosphodiester phosphodiesterase GDE1 (GDE1); EC 3.1.4.46
11. Choline + Adenosine triphosphate => Adenosine diphosphate + Hydrogen Ion + Phosphorylcholine; catalyst: Choline kinase (CKI1); EC 2.7.1.32
12. Cytidine triphosphate + Hydrogen Ion + Phosphorylcholine => CDP-Choline + Pyrophosphate; catalyst: Choline-phosphate cytidylyltransferase (PCT1); EC 2.7.7.15
13. DG(10:0/10:0/0:0) + CDP-Choline => Cytidine monophosphate + Hydrogen Ion + PC(10:0/10:0); catalyst: diacylglycerol cholinephosphotransferase (CPT1)
14. Adenosine triphosphate + Water + LysoPE(10:0/0:0) => Adenosine diphosphate + Phosphate + LysoPE(10:0/0:0); catalyst: Phospholipid-transporting ATPase (DNF2, LEM3, DNF1); in Cell Membrane
15. LysoPE(10:0/0:0) => PE(10:0/10:0); catalyst: Ale1p acyltransferase; in Mitochondrial Inner Membrane
16. PE(10:0/10:0) + S-Adenosylmethionine => S-Adenosylhomocysteine + PE-NMe(10:0/10:0) + Hydrogen Ion; catalyst: Phosphatidylethanolamine N-methyltransferase (CHO2); EC 2.1.1.17
17. PE-NMe(10:0/10:0) + S-Adenosylmethionine => S-Adenosylhomocysteine + Hydrogen Ion + PE-NMe2(10:0/10:0); catalyst: Phosphatidyl-N-methylethanolamine N-methyltransferase (OPI3); EC 2.1.1.17,2.1.1.71
18. S-Adenosylmethionine + PE-NMe2(10:0/10:0) => S-Adenosylhomocysteine + Hydrogen Ion + PC(10:0/10:0); catalyst: Phosphatidyl-N-methylethanolamine N-methyltransferase (OPI3)
19. Adenosine triphosphate + Water + Lyso-PI(0:0/10:0) => Adenosine diphosphate + Phosphate + Lyso-PI(0:0/10:0); catalyst: Phospholipid-transporting ATPase (DNF2, LEM3, DNF1); in Cell Membrane
20. Lyso-PI(0:0/10:0) => PI(10:0/10:0); catalyst: Ale1p acyltransferase; in Endoplasmic Reticulum Membrane

## Proteins
Phosphatidyl-N-methylethanolamine N-methyltransferase (OPI3, P05375); Phosphatidylethanolamine N-methyltransferase (CHO2, P05374); Glycerophosphodiester phosphodiesterase GDE1 (GDE1, Q02979); Phospholipid-transporting ATPase DNF2 (DNF2, Q12675); Phospholipid-transporting ATPase DNF1 (DNF1, P32660); Ale1p acyltransferase; Alkylphosphocholine resistance protein LEM3 (LEM3, P42838); diacylglycerol cholinephosphotransferase (CPT1, P17898); Lysophospholipase NTE1 (NTE1, Q04958); Choline kinase (CKI1, P20485); Choline-phosphate cytidylyltransferase (PCT1, P13259)

## Metabolites
Adenosine diphosphate; Adenosine triphosphate; CDP-Choline; Choline; Cytidine monophosphate; Cytidine triphosphate; DG(10:0/10:0/0:0); Glycerol 3-phosphate; Glycerophosphocholine; Hydrogen Ion; Lyso-PI(0:0/10:0); Lyso-PI(10:0/0:0); Lyso-PS(0:0/10:0); Lyso-PS(10:0/0:0); LysoPC(10:0); LysoPE(10:0/0:0); PC(10:0/10:0); PE(10:0/10:0); PE-NMe(10:0/10:0); PE-NMe2(10:0/10:0); PI(10:0/10:0); PS(10:0/10:0); Phosphate; Phosphorylcholine; Pyrophosphate; S-Adenosylhomocysteine; S-Adenosylmethionine; Water; a carboxylate

## Description
Lysolipids such as lysophosphatidylethanolamine, lysophosphatidylcholine, lysophosphatidylserine and lysophosphatidylinositol get transported into the cell through a phospholipid ATPase. Once in the cytosol they are incorporated into the ER membrane through a Ale1p transport membrane where phosphatidylcholine is generated.

## References
PMID 17951629, PMID 9169872, PMID 24374639, PMID 16847258, PMID 9169873, PMID 14562106, PMID 14562095, PMID 9169875, PMID 2536698, PMID 9169871